One subsystem of blankName (saracardoso/Metabolic_Models), a genome-scale metabolic model of Homo sapiens: 17 reactions and 14 genes.

- (13Z)-eicosenoyl-CoA + FAD → FADH2 + trans,cis-2,13-eicosadienoyl-CoA in the mitochondria. MAR03240 (EC 1.3.8.7, 1.3.8.8, 1.3.8.9, 1.3.99.-), encoded by ACADVL or ACADL or ACADM or ACAD9.
- H2O + trans,cis-2,13-eicosadienoyl-CoA → 3(S)-hydroxy-13-cis-eicosenoyl-CoA in the mitochondria. MAR03241 (EC 4.2.1.17), encoded by HADHA and EHHADH and ECHS1.
- 3(S)-hydroxy-13-cis-eicosenoyl-CoA + NAD+ → 3-oxo-13-cis-eicosenoyl-CoA + H+ + NADH in the mitochondria. MAR03242 (EC 1.1.1.35, 1.1.1.211), encoded by HSD17B10 and HADHA and HADH.
- 3-oxo-13-cis-eicosenoyl-CoA + CoA → acetyl-CoA + cis-vaccenoyl-CoA in the mitochondria. MAR03243 (EC 2.3.1.16, 1.1.1.211), encoded by HADHA and HADHB and ACAA2.
- cis-vaccenoyl-CoA + FAD → FADH2 + trans,cis-octadeca-2,11-dienoyl-CoA in the mitochondria. MAR03244 (EC 1.3.8.7, 1.3.8.8, 1.3.8.9, 1.3.99.-), encoded by ACADVL or ACADL or ACADM or ACAD9.
- H2O + trans,cis-octadeca-2,11-dienoyl-CoA → (S)-3-hydroxy-11-cis-octadecenoyl-CoA in the mitochondria. MAR03245 (EC 4.2.1.17), encoded by HADHA and EHHADH and ECHS1.
- (S)-3-hydroxy-11-cis-octadecenoyl-CoA + NAD+ → 3-oxo-11-cis-octadecenoyl-CoA + H+ + NADH in the mitochondria. MAR03246 (EC 1.1.1.35, 1.1.1.211), encoded by HSD17B10 and HADHA and HADH.
- 3-oxo-11-cis-octadecenoyl-CoA + CoA → acetyl-CoA + palmitoleoyl-CoA in the mitochondria. MAR03247 (EC 2.3.1.16, 1.1.1.211), encoded by HADHA and HADHB and ACAA2.
- FAD + palmitoleoyl-CoA → FADH2 + trans,cis-hexadeca-2,9-dienoyl-CoA in the mitochondria. MAR03250 (EC 1.3.8.7, 1.3.8.8, 1.3.8.9, 1.3.99.-), encoded by ACADVL or ACADL or ACADM or ACAD9. PMID 1047780, 8973539, 11135616.
- H2O + trans,cis-hexadeca-2,9-dienoyl-CoA → (S)-3-hydroxypalmitoleoyl-CoA in the mitochondria. MAR03252 (EC 4.2.1.17), encoded by HADHA and EHHADH and ECHS1. PMID 9920399, 10407780, 9568246, 7923814.
- (S)-3-hydroxypalmitoleoyl-CoA + NAD+ → 3-oxopalmitoleoyl-CoA + H+ + NADH in the mitochondria. MAR03254 (EC 1.1.1.35, 1.1.1.211), encoded by HSD17B10 and HADHA and HADH. PMID 7923814, 8319713, 11427448, 9920399.
- 3-oxopalmitoleoyl-CoA + CoA → (7Z)-tetradecenoyl-CoA + acetyl-CoA in the mitochondria. MAR03256 (EC 2.3.1.16, 1.1.1.211), encoded by HADHA and HADHB and ACAA2. PMID 7923814, 9920399, 9568246.
- (7Z)-tetradecenoyl-CoA + FAD → FADH2 + trans,cis-myristo-2,7-dienoyl-CoA in the mitochondria. MAR03258 (EC 1.3.8.7, 1.3.8.8, 1.3.8.9, 1.3.99.-), encoded by ACADVL or ACADL or ACADM or ACAD9. PMID 1047780, 8973539, 11135616.
- H2O + trans,cis-myristo-2,7-dienoyl-CoA → cis-(3S)-hydroxytetradec-7-enoyl-CoA in the mitochondria. MAR03260 (EC 4.2.1.17), encoded by HADHA and EHHADH and ECHS1. PMID 9568246, 7923814, 9920399, 10407780.
- cis-(3S)-hydroxytetradec-7-enoyl-CoA + NAD+ → 3-oxomyrist-7-enoyl-CoA + H+ + NADH in the mitochondria. MAR03262 (EC 1.1.1.35, 1.1.1.211), encoded by HSD17B10 and HADHA and HADH. PMID 8319713, 11427448, 9920399, 7923814.
- 3-oxomyrist-7-enoyl-CoA + CoA → (5Z)-dodecenoyl-CoA + acetyl-CoA in the mitochondria. MAR03264 (EC 2.3.1.16, 1.1.1.211), encoded by HADHA and HADHB and ACAA2. PMID 9920399, 9568246, 7923814.
- (2E)-dodecenoyl-CoA ⇌ (5Z)-dodecenoyl-CoA in the mitochondria. MAR03272 (EC 5.3.3.8, 5.3.3.-), encoded by ECH1 or ECI1 or ECI2. PMID 8486162. KEGG R04100; MetaNetX MNXR108657, MNXR97183.

Genes: ACADVL, ACADL, ACADM, ACAD9, HADHA, EHHADH, ECHS1, HSD17B10, HADH, HADHB, ACAA2, ECH1, ECI1, ECI2

Subsystem: Beta oxidation of unsaturated fatty acids (n-7) (mitochondrial)